Alanine, aspartate and glutamate metabolism in Lacticaseibacillus rhamnosus
Subsystem of Lactobacillus rhamnosus strain Lrh16 (Tjmoutinho/Lactobacillus), a genome-scale metabolic model of Lacticaseibacillus rhamnosus. It holds 12 reactions and 13 genes.
The model file names no subsystems; reactions are grouped by the subsystem or pathway that their identifiers have in BiGG, VMH, KEGG or MetaCyc, so a group may be only a fragment of its pathway.

1. Succinate-semialdehyde:NADP+ oxidoreductase (rxn00509_c), EC 1.2.1.16, 1.2.1.79
   H2O + NADP + 4-Oxobutanoate => NADPH + Succinate + 2 H+  (cytosol)
   Genes: 47715_._166_._peg_._1683

2. N-Acetyl-L-aspartate amidohydrolase (rxn00345_c), EC 3.5.1.15
   H2O + N-Acetyl-L-aspartate <=> Acetate + L-Aspartate  (cytosol)
   Genes: 47715_._166_._peg_._2969

3. L-Aspartate:2-oxoglutarate aminotransferase (rxn00260_c), EC 2.6.1.1
   2-Oxoglutarate + L-Aspartate <=> L-Glutamate + Oxaloacetate  (cytosol)
   Genes: 47715_._166_._peg_._1780 or 47715_._166_._peg_._775

4. L-Glutamate:ammonia ligase (ADP-forming) (rxn00187_c), EC 6.3.1.2
   ATP + NH3 + L-Glutamate => ADP + Phosphate + L-Glutamine + H+  (cytosol)
   Genes: 47715_._166_._peg_._2258

5. L-Glutamate:NADP+ oxidoreductase (transaminating) (rxn00085_c), EC 1.4.1.13
   NADP + 2 L-Glutamate <=> NADPH + 2-Oxoglutarate + L-Glutamine + H+  (cytosol)
   Genes: 47715_._166_._peg_._1523 and 47715_._166_._peg_._1524

6. L-Glutamate:NADP+ oxidoreductase (deaminating) (rxn00184_c), EC 1.4.1.3, 1.4.1.4
   H2O + NADP + L-Glutamate <=> NADPH + NH3 + 2-Oxoglutarate + H+  (cytosol)
   Genes: 47715_._166_._peg_._1803

7. L-Citrulline:L-aspartate ligase (AMP-forming) (rxn01434_c), EC 6.3.4.5
   ATP + L-Aspartate + Citrulline <=> PPi + AMP + 2 H+ + L-Argininosuccinate  (cytosol)
   Genes: 47715_._166_._peg_._3024

8. 2-(Nomega-L-arginino)succinate arginine-lyase (fumarate-forming) (rxn00802_c), EC 4.3.2.1
   L-Argininosuccinate <=> L-Arginine + Fumarate  (cytosol)
   Genes: 47715_._166_._peg_._3025

9. L-Aspartate ammonia-lyase (rxn00347_c), EC 3.5.1.38, 4.3.1.1
   L-Aspartate <=> NH3 + Fumarate  (cytosol)
   Genes: 47715_._166_._peg_._2375

10. Succinate-semialdehyde:NAD+ oxidoreductase (rxn00508_c), EC 1.2.1.16, 1.2.1.24
   H2O + NAD + 4-Oxobutanoate => NADH + Succinate + 2 H+  (cytosol)
   Genes: 47715_._166_._peg_._1683

11. Carbon-dioxide:ammonia ligase (ADP-forming,carbamate-phosphorylating) (rxn00113_c), EC 6.3.4.16, 6.3.4.16-
   H2O + 2 ATP + CO2 + NH3 <=> 2 ADP + Phosphate + 3 H+ + Carbamoylphosphate  (cytosol)
   Genes: 47715_._166_._peg_._1507

12. L-Asparagine amidohydrolase (rxn00342_c), EC 3.5.1.1, 3.5.1.38
   H2O + L-Asparagine => NH3 + L-Aspartate  (cytosol)
   Genes: 47715_._166_._peg_._2818

Genes: 47715_._166_._peg_._1683, 47715_._166_._peg_._3025, 47715_._166_._peg_._2969, 47715_._166_._peg_._2258, 47715_._166_._peg_._1507, 47715_._166_._peg_._1803, 47715_._166_._peg_._1780, 47715_._166_._peg_._775, 47715_._166_._peg_._3024, 47715_._166_._peg_._1523, 47715_._166_._peg_._1524, 47715_._166_._peg_._2818, 47715_._166_._peg_._2375